# Metabolic pathways - Granulicella tundricola (part 1 of 7)
KEGG pathway acm01100
Organism: Granulicella tundricola (Prokaryotes > Bacteria > Acidobacteriota > Granulicella)
The steps and any description are KEGG's general ones. This genome's genes are matched to them by orthology.
Class: Pathway map

Fatty acid biosynthesis, elongation (module M00083, complete in this genome)
(1) Acetyl-[acyl-carrier protein] + Malonyl-[acyl-carrier protein] <=> Acetoacetyl-[acp]. Acetyl-[acyl-carrier protein] + Malonyl-[acyl-carrier protein] <=> Acetoacetyl-[acp] + CO2 + Acyl-carrier protein (R04355, EC 2.3.1.179). Catalysed by 3-oxoacyl-[acyl-carrier-protein] synthase II: AciX9_1781, AciX9_3540.
(2) Acetoacetyl-[acp] <=> (3R)-3-Hydroxybutanoyl-[acyl-carrier protein]. (3R)-3-Hydroxybutanoyl-[acyl-carrier protein] + NADP+ <=> Acetoacetyl-[acp] + NADPH + H+ (R04533, EC 1.1.1.100). Catalysed by 3-oxoacyl-[acyl-carrier protein] reductase: AciX9_0137, AciX9_0193, AciX9_0488, AciX9_0676, AciX9_0690, AciX9_1069, AciX9_2217, AciX9_2850, AciX9_3966.
(3) (3R)-3-Hydroxybutanoyl-[acyl-carrier protein] <=> But-2-enoyl-[acyl-carrier protein]. (3R)-3-Hydroxybutanoyl-[acyl-carrier protein] <=> But-2-enoyl-[acyl-carrier protein] + H2O (R04428, EC 4.2.1.59). Catalysed by 3-hydroxyacyl-[acyl-carrier-protein] dehydratase: AciX9_0678.
(4) But-2-enoyl-[acyl-carrier protein] <=> Butyryl-[acp]. Butyryl-[acp] + NAD+ <=> But-2-enoyl-[acyl-carrier protein] + NADH + H+ (R04429, EC 1.3.1.9). Catalysed by enoyl-[acyl-carrier protein] reductase I: AciX9_1295. Alternatively: Butyryl-[acp] + NADP+ <=> But-2-enoyl-[acyl-carrier protein] + NADPH + H+ (R04430, EC 1.3.1.10). Catalysed by enoyl-[acyl-carrier protein] reductase I: AciX9_1295.
(5) Butyryl-[acp] + Malonyl-[acyl-carrier protein] <=> 3-Oxohexanoyl-[acp]. Butyryl-[acp] + Malonyl-[acyl-carrier protein] <=> 3-Oxohexanoyl-[acp] + CO2 + Acyl-carrier protein (R04952, EC 2.3.1.179). Catalysed by 3-oxoacyl-[acyl-carrier-protein] synthase II: AciX9_1781, AciX9_3540.
(6) 3-Oxohexanoyl-[acp] <=> (3R)-3-Hydroxyhexanoyl-[acyl-carrier protein]. (3R)-3-Hydroxyhexanoyl-[acyl-carrier protein] + NADP+ <=> 3-Oxohexanoyl-[acp] + NADPH + H+ (R04953, EC 1.1.1.100). Catalysed by 3-oxoacyl-[acyl-carrier protein] reductase: AciX9_0137, AciX9_0193, AciX9_0488, AciX9_0676, AciX9_0690, AciX9_1069, AciX9_2217, AciX9_2850, AciX9_3966.
(7) (3R)-3-Hydroxyhexanoyl-[acyl-carrier protein] <=> trans-Hex-2-enoyl-[acp]. (3R)-3-Hydroxyhexanoyl-[acyl-carrier protein] <=> trans-Hex-2-enoyl-[acp] + H2O (R04954, EC 4.2.1.59). Catalysed by 3-hydroxyacyl-[acyl-carrier-protein] dehydratase: AciX9_0678.
(8) trans-Hex-2-enoyl-[acp] <=> Hexanoyl-[acp]. Hexanoyl-[acp] + NAD+ <=> trans-Hex-2-enoyl-[acp] + NADH + H+ (R04955, EC 1.3.1.9). Catalysed by enoyl-[acyl-carrier protein] reductase I: AciX9_1295. Alternatively: Hexanoyl-[acp] + NADP+ <=> trans-Hex-2-enoyl-[acp] + NADPH + H+ (R04956, EC 1.3.1.10). Catalysed by enoyl-[acyl-carrier protein] reductase I: AciX9_1295.
(9) Hexanoyl-[acp] + Malonyl-[acyl-carrier protein] <=> 3-Oxooctanoyl-[acp]. Hexanoyl-[acp] + Malonyl-[acyl-carrier protein] <=> 3-Oxooctanoyl-[acp] + CO2 + Acyl-carrier protein (R04957, EC 2.3.1.179). Catalysed by 3-oxoacyl-[acyl-carrier-protein] synthase II: AciX9_1781, AciX9_3540.
(10) 3-Oxooctanoyl-[acp] <=> (3R)-3-Hydroxyoctanoyl-[acyl-carrier protein]. (3R)-3-Hydroxyoctanoyl-[acyl-carrier protein] + NADP+ <=> 3-Oxooctanoyl-[acp] + NADPH + H+ (R04536, EC 1.1.1.100). Catalysed by 3-oxoacyl-[acyl-carrier protein] reductase: AciX9_0137, AciX9_0193, AciX9_0488, AciX9_0676, AciX9_0690, AciX9_1069, AciX9_2217, AciX9_2850, AciX9_3966.
(11) (3R)-3-Hydroxyoctanoyl-[acyl-carrier protein] <=> trans-Oct-2-enoyl-[acp]. (3R)-3-Hydroxyoctanoyl-[acyl-carrier protein] <=> trans-Oct-2-enoyl-[acp] + H2O (R04537, EC 4.2.1.59). Catalysed by 3-hydroxyacyl-[acyl-carrier-protein] dehydratase: AciX9_0678.
(12) trans-Oct-2-enoyl-[acp] <=> Octanoyl-[acp]. Octanoyl-[acp] + NAD+ <=> trans-Oct-2-enoyl-[acp] + NADH + H+ (R04958, EC 1.3.1.9). Catalysed by enoyl-[acyl-carrier protein] reductase I: AciX9_1295. Alternatively: Octanoyl-[acp] + NADP+ <=> trans-Oct-2-enoyl-[acp] + NADPH + H+ (R04959, EC 1.3.1.10). Catalysed by enoyl-[acyl-carrier protein] reductase I: AciX9_1295.
(13) Octanoyl-[acp] + Malonyl-[acyl-carrier protein] <=> 3-Oxodecanoyl-[acp]. Octanoyl-[acp] + Malonyl-[acyl-carrier protein] <=> 3-Oxodecanoyl-[acp] + CO2 + Acyl-carrier protein (R04960, EC 2.3.1.179). Catalysed by 3-oxoacyl-[acyl-carrier-protein] synthase II: AciX9_1781, AciX9_3540.
(14) 3-Oxodecanoyl-[acp] <=> (3R)-3-Hydroxydecanoyl-[acyl-carrier protein]. (3R)-3-Hydroxydecanoyl-[acyl-carrier protein] + NADP+ <=> 3-Oxodecanoyl-[acp] + NADPH (R04534, EC 1.1.1.100). Catalysed by 3-oxoacyl-[acyl-carrier protein] reductase: AciX9_0137, AciX9_0193, AciX9_0488, AciX9_0676, AciX9_0690, AciX9_1069, AciX9_2217, AciX9_2850, AciX9_3966.
(15) (3R)-3-Hydroxydecanoyl-[acyl-carrier protein] <=> trans-Dec-2-enoyl-[acp]. (3R)-3-Hydroxydecanoyl-[acyl-carrier protein] <=> trans-Dec-2-enoyl-[acp] + H2O (R04535, EC 4.2.1.59). Catalysed by 3-hydroxyacyl-[acyl-carrier-protein] dehydratase: AciX9_0678.
(16) trans-Dec-2-enoyl-[acp] <=> Decanoyl-[acp]. Decanoyl-[acp] + NAD+ <=> trans-Dec-2-enoyl-[acp] + NADH + H+ (R04961, EC 1.3.1.9). Catalysed by enoyl-[acyl-carrier protein] reductase I: AciX9_1295. Alternatively: Decanoyl-[acp] + NADP+ <=> trans-Dec-2-enoyl-[acp] + NADPH + H+ (R04962, EC 1.3.1.10). Catalysed by enoyl-[acyl-carrier protein] reductase I: AciX9_1295.
(17) Decanoyl-[acp] + Malonyl-[acyl-carrier protein] <=> 3-Oxododecanoyl-[acp]. Decanoyl-[acp] + Malonyl-[acyl-carrier protein] <=> 3-Oxododecanoyl-[acp] + CO2 + Acyl-carrier protein (R04963, EC 2.3.1.179). Catalysed by 3-oxoacyl-[acyl-carrier-protein] synthase II: AciX9_1781, AciX9_3540.
(18) 3-Oxododecanoyl-[acp] <=> (3R)-3-Hydroxydodecanoyl-[acyl-carrier protein]. (3R)-3-Hydroxydodecanoyl-[acyl-carrier protein] + NADP+ <=> 3-Oxododecanoyl-[acp] + NADPH + H+ (R04964, EC 1.1.1.100). Catalysed by 3-oxoacyl-[acyl-carrier protein] reductase: AciX9_0137, AciX9_0193, AciX9_0488, AciX9_0676, AciX9_0690, AciX9_1069, AciX9_2217, AciX9_2850, AciX9_3966.
(19) (3R)-3-Hydroxydodecanoyl-[acyl-carrier protein] <=> trans-Dodec-2-enoyl-[acp]. (3R)-3-Hydroxydodecanoyl-[acyl-carrier protein] <=> trans-Dodec-2-enoyl-[acp] + H2O (R04965, EC 4.2.1.59). Catalysed by 3-hydroxyacyl-[acyl-carrier-protein] dehydratase: AciX9_0678.
(20) trans-Dodec-2-enoyl-[acp] <=> Dodecanoyl-[acyl-carrier protein]. Dodecanoyl-[acyl-carrier protein] + NAD+ <=> trans-Dodec-2-enoyl-[acp] + NADH + H+ (R04724, EC 1.3.1.9). Catalysed by enoyl-[acyl-carrier protein] reductase I: AciX9_1295. Alternatively: Dodecanoyl-[acyl-carrier protein] + NADP+ <=> trans-Dodec-2-enoyl-[acp] + NADPH + H+ (R04725, EC 1.3.1.10). Catalysed by enoyl-[acyl-carrier protein] reductase I: AciX9_1295.
(21) Dodecanoyl-[acyl-carrier protein] + Malonyl-[acyl-carrier protein] <=> 3-Oxotetradecanoyl-[acp]. Dodecanoyl-[acyl-carrier protein] + Malonyl-[acyl-carrier protein] <=> 3-Oxotetradecanoyl-[acp] + CO2 + Acyl-carrier protein (R04726, EC 2.3.1.179). Catalysed by 3-oxoacyl-[acyl-carrier-protein] synthase II: AciX9_1781, AciX9_3540.
(22) 3-Oxotetradecanoyl-[acp] <=> (3R)-3-Hydroxytetradecanoyl-[acyl-carrier protein]. (3R)-3-Hydroxytetradecanoyl-[acyl-carrier protein] + NADP+ <=> 3-Oxotetradecanoyl-[acp] + NADPH + H+ (R04566, EC 1.1.1.100). Catalysed by 3-oxoacyl-[acyl-carrier protein] reductase: AciX9_0137, AciX9_0193, AciX9_0488, AciX9_0676, AciX9_0690, AciX9_1069, AciX9_2217, AciX9_2850, AciX9_3966.
(23) (3R)-3-Hydroxytetradecanoyl-[acyl-carrier protein] <=> trans-Tetradec-2-enoyl-[acp]. (3R)-3-Hydroxytetradecanoyl-[acyl-carrier protein] <=> trans-Tetradec-2-enoyl-[acp] + H2O (R04568, EC 4.2.1.59). Catalysed by 3-hydroxyacyl-[acyl-carrier-protein] dehydratase: AciX9_0678.
(24) trans-Tetradec-2-enoyl-[acp] <=> Tetradecanoyl-[acp]. Tetradecanoyl-[acp] + NAD+ <=> trans-Tetradec-2-enoyl-[acp] + NADH + H+ (R04966, EC 1.3.1.9). Catalysed by enoyl-[acyl-carrier protein] reductase I: AciX9_1295. Alternatively: Tetradecanoyl-[acp] + NADP+ <=> trans-Tetradec-2-enoyl-[acp] + NADPH + H+ (R04967, EC 1.3.1.10). Catalysed by enoyl-[acyl-carrier protein] reductase I: AciX9_1295.
(25) Tetradecanoyl-[acp] + Malonyl-[acyl-carrier protein] <=> 3-Oxohexadecanoyl-[acp]. Tetradecanoyl-[acp] + Malonyl-[acyl-carrier protein] <=> 3-Oxohexadecanoyl-[acp] + CO2 + Acyl-carrier protein (R04968, EC 2.3.1.179). Catalysed by 3-oxoacyl-[acyl-carrier-protein] synthase II: AciX9_1781, AciX9_3540.
(26) 3-Oxohexadecanoyl-[acp] <=> (3R)-3-Hydroxypalmitoyl-[acyl-carrier protein]. (3R)-3-Hydroxypalmitoyl-[acyl-carrier protein] + NADP+ <=> 3-Oxohexadecanoyl-[acp] + NADPH + H+ (R04543, EC 1.1.1.100). Catalysed by 3-oxoacyl-[acyl-carrier protein] reductase: AciX9_0137, AciX9_0193, AciX9_0488, AciX9_0676, AciX9_0690, AciX9_1069, AciX9_2217, AciX9_2850, AciX9_3966.
(27) (3R)-3-Hydroxypalmitoyl-[acyl-carrier protein] <=> trans-Hexadec-2-enoyl-[acp]. (3R)-3-Hydroxypalmitoyl-[acyl-carrier protein] <=> trans-Hexadec-2-enoyl-[acp] + H2O (R04544, EC 4.2.1.59). Catalysed by 3-hydroxyacyl-[acyl-carrier-protein] dehydratase: AciX9_0678.
(28) trans-Hexadec-2-enoyl-[acp] <=> Hexadecanoyl-[acp]. Hexadecanoyl-[acp] + NAD+ <=> trans-Hexadec-2-enoyl-[acp] + NADH + H+ (R04969, EC 1.3.1.9). Catalysed by enoyl-[acyl-carrier protein] reductase I: AciX9_1295. Alternatively: Hexadecanoyl-[acp] + NADP+ <=> trans-Hexadec-2-enoyl-[acp] + NADPH + H+ (R04970, EC 1.3.1.10). Catalysed by enoyl-[acyl-carrier protein] reductase I: AciX9_1295.

Pentose phosphate pathway (Pentose phosphate cycle) (module M00004, complete in this genome)
(1) beta-D-Glucose 6-phosphate <=> D-Glucono-1,5-lactone 6-phosphate. beta-D-Glucose 6-phosphate + NADP+ <=> D-Glucono-1,5-lactone 6-phosphate + NADPH + H+ (R02736, EC 1.1.1.363, 1.1.1.49). Catalysed by glucose-6-phosphate 1-dehydrogenase: AciX9_0437, AciX9_3765. Alternatively: beta-D-Glucose 6-phosphate + NAD+ <=> D-Glucono-1,5-lactone 6-phosphate + NADH + H+ (R10907, EC 1.1.1.363). Catalysed by glucose-6-phosphate 1-dehydrogenase: AciX9_0437, AciX9_3765.
(2) D-Glucono-1,5-lactone 6-phosphate <=> 6-Phospho-D-gluconate. D-Glucono-1,5-lactone 6-phosphate + H2O <=> 6-Phospho-D-gluconate (R02035, EC 3.1.1.31). Catalysed by 6-phosphogluconolactonase: AciX9_0438; 6-phosphogluconolactonase: AciX9_0772, AciX9_3046, AciX9_3806.
(3) 6-Phospho-D-gluconate <=> D-Ribulose 5-phosphate. 6-Phospho-D-gluconate + NADP+ <=> D-Ribulose 5-phosphate + CO2 + NADPH + H+ (R01528, EC 1.1.1.44). Catalysed by 6-phosphogluconate dehydrogenase: AciX9_3766. Alternatively: 6-Phospho-D-gluconate + NAD+ <=> D-Ribulose 5-phosphate + CO2 + NADH + H+ (R10221, EC 1.1.1.343). Catalysed by 6-phosphogluconate dehydrogenase: AciX9_3766.
(4) D-Ribulose 5-phosphate <=> D-Xylulose 5-phosphate (R01529, EC 5.1.3.1). Catalysed by ribulose-phosphate 3-epimerase: AciX9_3367.
(5) From the product of step 3: D-Ribulose 5-phosphate <=> D-Ribose 5-phosphate. D-Ribose 5-phosphate <=> D-Ribulose 5-phosphate (R01056, EC 5.3.1.6). Catalysed by ribose 5-phosphate isomerase A: AciX9_0433.
(6) D-Ribose 5-phosphate + D-Xylulose 5-phosphate <=> Sedoheptulose 7-phosphate + D-Glyceraldehyde 3-phosphate. Sedoheptulose 7-phosphate + D-Glyceraldehyde 3-phosphate <=> D-Ribose 5-phosphate + D-Xylulose 5-phosphate (R01641, EC 2.2.1.1). Catalysed by transketolase: AciX9_0431.
(7) Sedoheptulose 7-phosphate + D-Glyceraldehyde 3-phosphate <=> D-Erythrose 4-phosphate + D-Fructose 6-phosphate (R08575, EC 2.2.1.2). Catalysed by transaldolase: AciX9_0422.
(8) D-Erythrose 4-phosphate + D-Xylulose 5-phosphate <=> D-Fructose 6-phosphate + D-Glyceraldehyde 3-phosphate. D-Fructose 6-phosphate + D-Glyceraldehyde 3-phosphate <=> D-Erythrose 4-phosphate + D-Xylulose 5-phosphate (R01067, EC 2.2.1.1). Catalysed by transketolase: AciX9_0431.
(9) D-Fructose 6-phosphate <=> alpha-D-Glucose 6-phosphate. alpha-D-Glucose 6-phosphate <=> D-Fructose 6-phosphate (R13199, EC 5.3.1.9). Catalysed by glucose-6-phosphate isomerase: AciX9_1676.
(10) alpha-D-Glucose 6-phosphate <=> beta-D-Glucose 6-phosphate (R02739, EC 5.1.3.15, 5.3.1.9). Catalysed by glucose-6-phosphate 1-epimerase: AciX9_3712; glucose-6-phosphate isomerase: AciX9_1676.

Valine/isoleucine biosynthesis, pyruvate => valine / 2-oxobutanoate => isoleucine (module M00019, complete in this genome)
(1) Pyruvate <=> (S)-2-Acetolactate. (S)-2-Acetolactate + CO2 <=> 2 Pyruvate (R00226, EC 2.2.1.6). Catalysed by acetolactate synthase I/II/III large subunit: AciX9_0191, AciX9_2763; acetolactate synthase I/III small subunit: AciX9_2766.
(2) (S)-2-Acetolactate <=> 3-Hydroxy-3-methyl-2-oxobutanoic acid (R05071, EC 1.1.1.86). Catalysed by ketol-acid reductoisomerase: AciX9_2767.
(3) 3-Hydroxy-3-methyl-2-oxobutanoic acid => (R)-2,3-Dihydroxy-3-methylbutanoate. (R)-2,3-Dihydroxy-3-methylbutanoate + NADP+ <=> 3-Hydroxy-3-methyl-2-oxobutanoic acid + NADPH + H+ (R04440, EC 1.1.1.86). Catalysed by ketol-acid reductoisomerase: AciX9_2767.
* Alternative to steps 2-3: (S)-2-Acetolactate => (R)-2,3-Dihydroxy-3-methylbutanoate. (R)-2,3-Dihydroxy-3-methylbutanoate + NADP+ <=> (S)-2-Acetolactate + NADPH + H+ (R04439, EC 1.1.1.86). Catalysed by ketol-acid reductoisomerase: AciX9_2767.
(4) (R)-2,3-Dihydroxy-3-methylbutanoate <=> 3-Methyl-2-oxobutanoic acid. (R)-2,3-Dihydroxy-3-methylbutanoate <=> 3-Methyl-2-oxobutanoic acid + H2O (R04441, EC 4.2.1.9). Catalysed by dihydroxy-acid dehydratase: AciX9_2762.
(5) 3-Methyl-2-oxobutanoic acid <=> L-Valine. L-Valine + 2-Oxoglutarate <=> 3-Methyl-2-oxobutanoic acid + L-Glutamate (R01214, EC 2.6.1.42). Catalysed by branched-chain amino acid aminotransferase: AciX9_3251.
(6) New starting compound: 2-Oxobutanoate <=> (S)-2-Aceto-2-hydroxybutanoate. Pyruvate + 2-Oxobutanoate <=> (S)-2-Aceto-2-hydroxybutanoate + CO2 (R08648, EC 2.2.1.6). Catalysed by acetolactate synthase I/II/III large subunit: AciX9_0191, AciX9_2763; acetolactate synthase I/III small subunit: AciX9_2766.
(7) (S)-2-Aceto-2-hydroxybutanoate <=> (R)-3-Hydroxy-3-methyl-2-oxopentanoate (R05069, EC 1.1.1.86). Catalysed by ketol-acid reductoisomerase: AciX9_2767.
(8) (R)-3-Hydroxy-3-methyl-2-oxopentanoate => (R)-2,3-Dihydroxy-3-methylpentanoate. (R)-2,3-Dihydroxy-3-methylpentanoate + NADP+ <=> (R)-3-Hydroxy-3-methyl-2-oxopentanoate + NADPH + H+ (R05068, EC 1.1.1.86). Catalysed by ketol-acid reductoisomerase: AciX9_2767.
(9) (R)-2,3-Dihydroxy-3-methylpentanoate <=> (S)-3-Methyl-2-oxopentanoic acid. (R)-2,3-Dihydroxy-3-methylpentanoate <=> (S)-3-Methyl-2-oxopentanoic acid + H2O (R05070, EC 4.2.1.9). Catalysed by dihydroxy-acid dehydratase: AciX9_2762.
(10) (S)-3-Methyl-2-oxopentanoic acid <=> L-Isoleucine. L-Isoleucine + 2-Oxoglutarate <=> (S)-3-Methyl-2-oxopentanoic acid + L-Glutamate (R02199, EC 2.6.1.42). Catalysed by branched-chain amino acid aminotransferase: AciX9_3251.

De novo purine biosynthesis, PRPP + glutamine => IMP (module M00048, complete in this genome)
(1) 5-Phospho-alpha-D-ribose 1-diphosphate + L-Glutamine <=> 5-Phosphoribosylamine. 5-Phosphoribosylamine + Diphosphate + L-Glutamate <=> L-Glutamine + 5-Phospho-alpha-D-ribose 1-diphosphate + H2O (R01072, EC 2.4.2.14). Catalysed by amidophosphoribosyltransferase: AciX9_3698.
(2) 5-Phosphoribosylamine <=> 5'-Phosphoribosylglycinamide. ATP + 5-Phosphoribosylamine + Glycine <=> ADP + Orthophosphate + 5'-Phosphoribosylglycinamide (R04144, EC 6.3.4.13). Catalysed by phosphoribosylamine---glycine ligase: AciX9_3433.
(3) 5'-Phosphoribosylglycinamide <=> 5'-Phosphoribosyl-N-formylglycinamide. 10-Formyltetrahydrofolate + 5'-Phosphoribosylglycinamide <=> Tetrahydrofolate + 5'-Phosphoribosyl-N-formylglycinamide (R04325, EC 2.1.2.2). Catalysed by phosphoribosylglycinamide formyltransferase 1: AciX9_3577.
(4) 5'-Phosphoribosyl-N-formylglycinamide <=> 2-(Formamido)-N1-(5'-phosphoribosyl)acetamidine. ATP + 5'-Phosphoribosyl-N-formylglycinamide + L-Glutamine + H2O <=> ADP + Orthophosphate + 2-(Formamido)-N1-(5'-phosphoribosyl)acetamidine + L-Glutamate (R04463, EC 6.3.5.3). Catalysed by phosphoribosylformylglycinamidine synthase subunit PurS: AciX9_3348; phosphoribosylformylglycinamidine synthase subunit PurQ / glutaminase: AciX9_1330; phosphoribosylformylglycinamidine synthase subunit PurL: AciX9_3699.
(5) 2-(Formamido)-N1-(5'-phosphoribosyl)acetamidine <=> Aminoimidazole ribotide. ATP + 2-(Formamido)-N1-(5'-phosphoribosyl)acetamidine <=> ADP + Orthophosphate + Aminoimidazole ribotide (R04208, EC 6.3.3.1). Catalysed by phosphoribosylformylglycinamidine cyclo-ligase: AciX9_3574.
(6) Aminoimidazole ribotide <=> 5-Carboxyamino-1-(5-phospho-D-ribosyl)imidazole. ATP + Aminoimidazole ribotide + HCO3- <=> ADP + Orthophosphate + 5-Carboxyamino-1-(5-phospho-D-ribosyl)imidazole (R07404, EC 6.3.4.18). Catalysed by 5-(carboxyamino)imidazole ribonucleotide synthase: AciX9_0027.
(7) 5-Carboxyamino-1-(5-phospho-D-ribosyl)imidazole <=> 1-(5-Phospho-D-ribosyl)-5-amino-4-imidazolecarboxylate (R07405, EC 5.4.99.18). Catalysed by 5-(carboxyamino)imidazole ribonucleotide mutase: AciX9_0028.
(8) 1-(5-Phospho-D-ribosyl)-5-amino-4-imidazolecarboxylate <=> 1-(5'-Phosphoribosyl)-5-amino-4-(N-succinocarboxamide)-imidazole. ATP + 1-(5-Phospho-D-ribosyl)-5-amino-4-imidazolecarboxylate + L-Aspartate <=> ADP + Orthophosphate + 1-(5'-Phosphoribosyl)-5-amino-4-(N-succinocarboxamide)-imidazole (R04591, EC 6.3.2.6). Catalysed by phosphoribosylaminoimidazole-succinocarboxamide synthase: AciX9_2427.
(9) 1-(5'-Phosphoribosyl)-5-amino-4-(N-succinocarboxamide)-imidazole <=> 1-(5'-Phosphoribosyl)-5-amino-4-imidazolecarboxamide. 1-(5'-Phosphoribosyl)-5-amino-4-(N-succinocarboxamide)-imidazole <=> Fumarate + 1-(5'-Phosphoribosyl)-5-amino-4-imidazolecarboxamide (R04559, EC 4.3.2.2). Catalysed by adenylosuccinate lyase: AciX9_1358.
(10) 1-(5'-Phosphoribosyl)-5-amino-4-imidazolecarboxamide <=> 1-(5'-Phosphoribosyl)-5-formamido-4-imidazolecarboxamide. 10-Formyltetrahydrofolate + 1-(5'-Phosphoribosyl)-5-amino-4-imidazolecarboxamide <=> Tetrahydrofolate + 1-(5'-Phosphoribosyl)-5-formamido-4-imidazolecarboxamide (R04560, EC 2.1.2.3). Catalysed by phosphoribosylaminoimidazolecarboxamide formyltransferase / IMP cyclohydrolase: AciX9_1198.
(11) 1-(5'-Phosphoribosyl)-5-formamido-4-imidazolecarboxamide <=> IMP. IMP + H2O <=> 1-(5'-Phosphoribosyl)-5-formamido-4-imidazolecarboxamide (R01127, EC 3.5.4.10). Catalysed by phosphoribosylaminoimidazolecarboxamide formyltransferase / IMP cyclohydrolase: AciX9_1198.

Cobalamin biosynthesis, cobyrinate a,c-diamide => cobalamin (module M00122, complete in this genome)
(1) Cob(II)yrinate a,c diamide <=> Adenosyl cobyrinate a,c diamide. 2 ATP + 2 Cob(II)yrinate a,c diamide + [Reduced NADPH---hemoprotein reductase] <=> 2 Triphosphate + 2 Adenosyl cobyrinate a,c diamide + [Oxidized NADPH---hemoprotein reductase] (R12184, EC 2.5.1.17). Catalysed by cob(I)alamin adenosyltransferase: AciX9_2042.
(2) Adenosyl cobyrinate a,c diamide <=> Adenosyl cobyrinate hexaamide. Adenosyl cobyrinate a,c diamide + 4 L-Glutamine + 4 ATP + 4 H2O <=> Adenosyl cobyrinate hexaamide + 4 L-Glutamate + 4 Orthophosphate + 4 ADP (R05225, EC 6.3.5.10). Catalysed by adenosylcobyric acid synthase: AciX9_2043.
(3) Adenosyl cobyrinate hexaamide <=> Adenosyl cobinamide. ATP + Adenosyl cobyrinate hexaamide + (R)-1-Aminopropan-2-ol <=> ADP + Orthophosphate + Adenosyl cobinamide (R07302, EC 6.3.1.10). Catalysed by adenosylcobinamide-phosphate synthase: AciX9_2044.
(4) Adenosyl cobinamide <=> Adenosyl cobinamide phosphate. Adenosyl cobinamide + ATP <=> Adenosyl cobinamide phosphate + ADP (R05221, EC 2.7.1.156). Catalysed by adenosylcobinamide kinase / adenosylcobinamide-phosphate guanylyltransferase: AciX9_2035. Alternatively: Adenosyl cobinamide + GTP <=> Adenosyl cobinamide phosphate + GDP (R06558, EC 2.7.1.156). Catalysed by adenosylcobinamide kinase / adenosylcobinamide-phosphate guanylyltransferase: AciX9_2035.
* Alternative to steps 3-4: Adenosyl cobyrinate hexaamide <=> Adenosyl cobinamide phosphate. Adenosyl cobyrinate hexaamide + D-1-Aminopropan-2-ol O-phosphate + ATP <=> Adenosyl cobinamide phosphate + ADP + Orthophosphate (R06529, EC 6.3.1.10). Catalysed by adenosylcobinamide-phosphate synthase: AciX9_2044.
(5) Adenosyl cobinamide phosphate <=> Adenosine-GDP-cobinamide. Adenosyl cobinamide phosphate + GTP <=> Adenosine-GDP-cobinamide + Diphosphate (R05222, EC 2.7.7.62). Catalysed by adenosylcobinamide kinase / adenosylcobinamide-phosphate guanylyltransferase: AciX9_2035.
(6) New starting compound: Dimethylbenzimidazole <=> N1-(5-Phospho-alpha-D-ribosyl)-5,6-dimethylbenzimidazole. Nicotinate D-ribonucleotide + Dimethylbenzimidazole <=> Nicotinate + N1-(5-Phospho-alpha-D-ribosyl)-5,6-dimethylbenzimidazole + H+ (R04148, EC 2.4.2.21). Catalysed by nicotinate-nucleotide--dimethylbenzimidazole phosphoribosyltransferase: AciX9_2037.
(7) N1-(5-Phospho-alpha-D-ribosyl)-5,6-dimethylbenzimidazole <=> alpha-Ribazole. N1-(5-Phospho-alpha-D-ribosyl)-5,6-dimethylbenzimidazole + H2O <=> alpha-Ribazole + Orthophosphate (R04594, EC 3.1.3.73). Catalysed by alpha-ribazole phosphatase: AciX9_2040.
(8) Adenosine-GDP-cobinamide + alpha-Ribazole <=> Cobamide coenzyme. Cobamide coenzyme + GMP <=> Adenosine-GDP-cobinamide + alpha-Ribazole (R05223, EC 2.7.8.26). Catalysed by adenosylcobinamide-GDP ribazoletransferase: AciX9_2038.

Gluconeogenesis, oxaloacetate => fructose-6P (module M00003, complete in this genome)
(1) Oxaloacetate <=> Phosphoenolpyruvate. GTP + Oxaloacetate <=> GDP + Phosphoenolpyruvate + CO2 (R00431, EC 4.1.1.32). Catalysed by phosphoenolpyruvate carboxykinase (GTP): AciX9_2691. Alternatively: ITP + Oxaloacetate <=> IDP + Phosphoenolpyruvate + CO2 (R00726, EC 4.1.1.32). Catalysed by phosphoenolpyruvate carboxykinase (GTP): AciX9_2691.
(2) Phosphoenolpyruvate <=> 2-Phospho-D-glycerate. 2-Phospho-D-glycerate <=> Phosphoenolpyruvate + H2O (R00658, EC 4.2.1.11). Catalysed by enolase 1/2/3: AciX9_1627.
(3) 2-Phospho-D-glycerate <=> 3-Phospho-D-glycerate (R01518, EC 5.4.2.12). Catalysed by 2,3-bisphosphoglycerate-independent phosphoglycerate mutase: AciX9_1928.
(4) 3-Phospho-D-glycerate <=> 3-Phospho-D-glyceroyl phosphate. Reaction R01512. No gene is listed for this step.
(5) 3-Phospho-D-glyceroyl phosphate <=> D-Glyceraldehyde 3-phosphate. D-Glyceraldehyde 3-phosphate + Orthophosphate + NAD+ <=> 3-Phospho-D-glyceroyl phosphate + NADH + H+ (R01061, EC 1.2.1.12). Catalysed by glyceraldehyde 3-phosphate dehydrogenase (phosphorylating): AciX9_2256.
(6) D-Glyceraldehyde 3-phosphate <=> Glycerone phosphate (R01015, EC 5.3.1.1). Catalysed by triosephosphate isomerase (TIM): AciX9_2260, AciX9_2525.
(7) Glycerone phosphate + D-Glyceraldehyde 3-phosphate <=> D-Fructose 1,6-bisphosphate. D-Fructose 1,6-bisphosphate <=> Glycerone phosphate + D-Glyceraldehyde 3-phosphate (R01068, EC 4.1.2.13). Catalysed by fructose-bisphosphate aldolase, class I: AciX9_2524.
(8) D-Fructose 1,6-bisphosphate <=> D-Fructose 6-phosphate. D-Fructose 1,6-bisphosphate + H2O <=> D-Fructose 6-phosphate + Orthophosphate (R00762, EC 3.1.3.11). Catalysed by fructose-1,6-bisphosphatase I: AciX9_1128.

PreQ1 biosynthesis, GTP => 7-Aminomethyl-7-deazaguanine (module M00988, complete in this genome)
(1) GTP <=> Formamidopyrimidine nucleoside triphosphate. GTP + H2O <=> Formamidopyrimidine nucleoside triphosphate (R00428, EC 3.5.4.16). Catalysed by GTP cyclohydrolase IA: AciX9_2289.
(2) Formamidopyrimidine nucleoside triphosphate <=> 2,5-Diaminopyrimidine nucleoside triphosphate. Formamidopyrimidine nucleoside triphosphate + H2O <=> 2,5-Diaminopyrimidine nucleoside triphosphate + Formate (R05046, EC 3.5.4.16). Catalysed by GTP cyclohydrolase IA: AciX9_2289.
(3) 2,5-Diaminopyrimidine nucleoside triphosphate <=> 2,5-Diamino-6-(5'-triphosphoryl-3',4'-trihydroxy-2'-oxopentyl)-amino-4-oxopyrimidine (R05048, EC 3.5.4.16). Catalysed by GTP cyclohydrolase IA: AciX9_2289.
(4) 2,5-Diamino-6-(5'-triphosphoryl-3',4'-trihydroxy-2'-oxopentyl)-amino-4-oxopyrimidine <=> 7,8-Dihydroneopterin 3'-triphosphate. 7,8-Dihydroneopterin 3'-triphosphate + H2O <=> 2,5-Diamino-6-(5'-triphosphoryl-3',4'-trihydroxy-2'-oxopentyl)-amino-4-oxopyrimidine (R04639, EC 3.5.4.16). Catalysed by GTP cyclohydrolase IA: AciX9_2289.
(5) 7,8-Dihydroneopterin 3'-triphosphate <=> 6-Carboxy-5,6,7,8-tetrahydropterin. 7,8-Dihydroneopterin 3'-triphosphate + H2O <=> 6-Carboxy-5,6,7,8-tetrahydropterin + Acetaldehyde + Triphosphate (R09959, EC 4.1.2.50). Catalysed by 6-pyruvoyltetrahydropterin/6-carboxytetrahydropterin synthase: AciX9_0853, AciX9_2290, AciX9_2291.
(6) 6-Carboxy-5,6,7,8-tetrahydropterin <=> 7-Carboxy-7-carbaguanine. 6-Carboxy-5,6,7,8-tetrahydropterin <=> 7-Carboxy-7-carbaguanine + Ammonia (R10002, EC 4.3.99.3). Catalysed by 7-carboxy-7-deazaguanine synthase: AciX9_0854.
(7) 7-Carboxy-7-carbaguanine <=> 7-Cyano-7-carbaguanine. 2 ATP + Ammonia + 7-Carboxy-7-carbaguanine <=> 2 AMP + 2 Diphosphate + 7-Cyano-7-carbaguanine (R09978, EC 6.3.4.20). Catalysed by 7-cyano-7-deazaguanine synthase: AciX9_0835.
(8) 7-Cyano-7-carbaguanine <=> 7-Aminomethyl-7-carbaguanine. 7-Aminomethyl-7-carbaguanine + 2 NADP+ <=> 7-Cyano-7-carbaguanine + 2 NADPH + 2 H+ (R07605, EC 1.7.1.13). Catalysed by 7-cyano-7-deazaguanine reductase: AciX9_1699.

Shikimate pathway, phosphoenolpyruvate + erythrose-4P => chorismate (module M00022, complete in this genome)
(1) Phosphoenolpyruvate + D-Erythrose 4-phosphate <=> 2-Dehydro-3-deoxy-D-arabino-heptonate 7-phosphate. Phosphoenolpyruvate + D-Erythrose 4-phosphate + H2O <=> 2-Dehydro-3-deoxy-D-arabino-heptonate 7-phosphate + Orthophosphate (R01826, EC 2.5.1.54). Catalysed by 3-deoxy-7-phosphoheptulonate synthase: AciX9_0665.
(2) 2-Dehydro-3-deoxy-D-arabino-heptonate 7-phosphate <=> 3-Dehydroquinate. 2-Dehydro-3-deoxy-D-arabino-heptonate 7-phosphate <=> 3-Dehydroquinate + Orthophosphate (R03083, EC 4.2.3.4). Catalysed by 3-dehydroquinate synthase: AciX9_0192, AciX9_1145.
(3) 3-Dehydroquinate <=> 3-Dehydroshikimate. 3-Dehydroquinate <=> 3-Dehydroshikimate + H2O (R03084, EC 4.2.1.10). Catalysed by 3-dehydroquinate dehydratase / shikimate dehydrogenase: AciX9_2594.
(4) 3-Dehydroshikimate <=> Shikimate. Shikimate + NADP+ <=> 3-Dehydroshikimate + NADPH + H+ (R02413, EC 1.1.1.25). Catalysed by 3-dehydroquinate dehydratase / shikimate dehydrogenase: AciX9_2594.
(5) Shikimate <=> Shikimate 3-phosphate. ATP + Shikimate <=> ADP + Shikimate 3-phosphate (R02412, EC 2.7.1.71). Catalysed by shikimate kinase: AciX9_1288.
(6) Shikimate 3-phosphate <=> 5-O-(1-Carboxyvinyl)-3-phosphoshikimate. Phosphoenolpyruvate + Shikimate 3-phosphate <=> Orthophosphate + 5-O-(1-Carboxyvinyl)-3-phosphoshikimate (R03460, EC 2.5.1.19). Catalysed by 3-phosphoshikimate 1-carboxyvinyltransferase: AciX9_2351.
(7) 5-O-(1-Carboxyvinyl)-3-phosphoshikimate <=> Chorismate. 5-O-(1-Carboxyvinyl)-3-phosphoshikimate <=> Chorismate + Orthophosphate (R01714, EC 4.2.3.5). Catalysed by chorismate synthase: AciX9_1133.

UDP-MurNAc biosynthesis, Fru-6P => UDP-MurNAc (module M00995, complete in this genome)
(1) D-Fructose 6-phosphate <=> D-Glucosamine 6-phosphate. L-Glutamine + D-Fructose 6-phosphate <=> L-Glutamate + D-Glucosamine 6-phosphate (R00768, EC 2.6.1.16). Catalysed by glutamine---fructose-6-phosphate transaminase (isomerizing): AciX9_0707, AciX9_2180.
(2) D-Glucosamine 6-phosphate <=> alpha-D-Glucosamine 1-phosphate. alpha-D-Glucosamine 1-phosphate <=> D-Glucosamine 6-phosphate (R02060, EC 5.4.2.10). Catalysed by phosphoglucosamine mutase: AciX9_3050.
(3) alpha-D-Glucosamine 1-phosphate <=> N-Acetyl-alpha-D-glucosamine 1-phosphate. Acetyl-CoA + alpha-D-Glucosamine 1-phosphate <=> CoA + N-Acetyl-alpha-D-glucosamine 1-phosphate (R05332, EC 2.3.1.157). Catalysed by bifunctional UDP-N-acetylglucosamine pyrophosphorylase / glucosamine-1-phosphate N-acetyltransferase: AciX9_2148.
(4) N-Acetyl-alpha-D-glucosamine 1-phosphate <=> UDP-N-acetyl-alpha-D-glucosamine. UTP + N-Acetyl-alpha-D-glucosamine 1-phosphate <=> Diphosphate + UDP-N-acetyl-alpha-D-glucosamine (R00416, EC 2.7.7.23). Catalysed by bifunctional UDP-N-acetylglucosamine pyrophosphorylase / glucosamine-1-phosphate N-acetyltransferase: AciX9_2148.
(5) UDP-N-acetyl-alpha-D-glucosamine <=> UDP-N-acetyl-3-(1-carboxyvinyl)-D-glucosamine. Phosphoenolpyruvate + UDP-N-acetyl-alpha-D-glucosamine <=> UDP-N-acetyl-3-(1-carboxyvinyl)-D-glucosamine + Orthophosphate (R00660, EC 2.5.1.7). Catalysed by UDP-N-acetylglucosamine 1-carboxyvinyltransferase: AciX9_2265.
(6) UDP-N-acetyl-3-(1-carboxyvinyl)-D-glucosamine <=> UDP-N-acetylmuramate. UDP-N-acetylmuramate + NAD+ <=> UDP-N-acetyl-3-(1-carboxyvinyl)-D-glucosamine + NADH + H+ (R03191, EC 1.3.1.98). Catalysed by UDP-N-acetylmuramate dehydrogenase: AciX9_1782. Alternatively: UDP-N-acetylmuramate + NADP+ <=> UDP-N-acetyl-3-(1-carboxyvinyl)-D-glucosamine + NADPH + H+ (R03192, EC 1.3.1.98). Catalysed by UDP-N-acetylmuramate dehydrogenase: AciX9_1782.

Methylcitrate cycle (module M00982, complete in this genome)
(1) Oxaloacetate + Propanoyl-CoA <=> 2-Methylcitrate. 2-Methylcitrate + CoA <=> Propanoyl-CoA + Oxaloacetate + H2O (R00931, EC 2.3.3.5). Catalysed by 2-methylcitrate synthase: AciX9_1025, AciX9_2187.
(2) 2-Methylcitrate <=> 2-Methyl-trans-aconitate. Reaction R11263. No gene is listed for this step.
(3) 2-Methyl-trans-aconitate <=> (Z)-But-2-ene-1,2,3-tricarboxylate. Reaction R11264. No gene is listed for this step.
* Alternative to steps 2-3: 2-Methylcitrate <=> (Z)-But-2-ene-1,2,3-tricarboxylate. 2-Methylcitrate <=> (Z)-But-2-ene-1,2,3-tricarboxylate + H2O (R04424, EC 4.2.1.79). Catalysed by 2-methylcitrate dehydratase: AciX9_2186.
(4) (Z)-But-2-ene-1,2,3-tricarboxylate <=> (2S,3R)-3-Hydroxybutane-1,2,3-tricarboxylate. (2S,3R)-3-Hydroxybutane-1,2,3-tricarboxylate <=> (Z)-But-2-ene-1,2,3-tricarboxylate + H2O (R04425, EC 4.2.1.99). Catalysed by aconitate hydratase A / 2-methylisocitrate dehydratase: AciX9_3460.
(5) (2S,3R)-3-Hydroxybutane-1,2,3-tricarboxylate <=> Succinate. (2S,3R)-3-Hydroxybutane-1,2,3-tricarboxylate <=> Pyruvate + Succinate (R00409, EC 4.1.3.30). Catalysed by methylisocitrate lyase: AciX9_2188.
(6) Succinate <=> Fumarate. Quinone + Succinate <=> Hydroquinone + Fumarate (R02164, EC 1.3.5.1). Catalysed by succinate dehydrogenase flavoprotein subunit: AciX9_1388; succinate dehydrogenase iron-sulfur subunit: AciX9_1386; succinate dehydrogenase cytochrome b subunit: AciX9_1389.
(7) Fumarate <=> (S)-Malate. (S)-Malate <=> Fumarate + H2O (R01082, EC 4.2.1.2). Catalysed by fumarate hydratase, class I: AciX9_3031; fumarate hydratase, class II: AciX9_3130.
(8) (S)-Malate <=> Oxaloacetate. (S)-Malate + NAD+ <=> Oxaloacetate + NADH + H+ (R00342, EC 1.1.1.37). Catalysed by malate dehydrogenase: AciX9_1376, AciX9_3119.

Ornithine biosynthesis, glutamate => ornithine (module M00028, complete in this genome)
(1) L-Glutamate <=> N-Acetyl-L-glutamate. Acetyl-CoA + L-Glutamate <=> CoA + N-Acetyl-L-glutamate (R00259, EC 2.3.1.1). Catalysed by amino-acid N-acetyltransferase: AciX9_1905; glutamate N-acetyltransferase / amino-acid N-acetyltransferase: AciX9_1350.
(2) N-Acetyl-L-glutamate <=> N-Acetyl-L-glutamate 5-phosphate. ATP + N-Acetyl-L-glutamate <=> ADP + N-Acetyl-L-glutamate 5-phosphate (R02649, EC 2.7.2.8). Catalysed by acetylglutamate kinase: AciX9_1900.
